One subsystem of S85_minglc_871_04-11-2021 (andreas-wagner-uzh/community-assembly-2022), a genome-scale metabolic model of an organism or community that the file does not name: 4 reactions.
The model file names no subsystems; reactions are grouped by the subsystem or pathway that their identifiers have in BiGG, VMH, KEGG or MetaCyc, so a group may be only a fragment of its pathway.

reaction | equation | compartment | EC | gene rule | PMID
leucocyanidin,2-oxoglutarate:oxygen oxidoreductase | O2 + 2-Oxoglutarate + cis-3,4-Leucopelargonidin → H2O + CO2 + Succinate + Aromadendrin | cytosol | - | - | -
rxn07790 | 5-Deoxyleucopelargonidin → 2 H+ + Garbanzol | cytosol | - | - | -
flavonoid,NADPH:oxygen oxidoreductase (3'-hydroxylating) | NADPH + O2 + H+ + Naringenin → H2O + NADP + Eriodictyol | cytosol | - | - | -
Malonyl-CoA:4-Coumaroyl-CoA malonyltransferase(cyclizing) | 3 Malonyl-CoA + 4-Coumaroyl-CoA → 4 CoA + 3 CO2 + Isosalipurpol | cytosol | - | - | -

Subsystem: Flavonoid biosynthesis